One subsystem of 488.146 (emmamglass/reconstructor), a genome-scale metabolic model of Neisseria mucosa: 10 reactions and 7 genes.
The model file names no subsystems; reactions are grouped by the subsystem or pathway that their identifiers have in BiGG, VMH, KEGG or MetaCyc, so a group may be only a fragment of its pathway.
Gene identifiers with a prefix, such as nsf:FAH66_01435, appear to be sequence matches in KEGG and can belong to other species.

1. O-Phospho-4-hydroxy-L-threonine:2-oxoglutarate aminotransferase, EC 2.6.1.52
   4-(Phosphonooxy)-threonine + 2-Oxoglutarate <-> 2-Oxo-3-hydroxy-4-phosphobutanoate + L-Glutamate  (cytosol)
   Genes: nsf:FAH66_01435

2. 1.4.3.5 (Plastidal)
   Pyridoxamine phosphate + H2O + O2 -> NH3 + Pyridoxal phosphate + H2O2  (cytosol)
   Genes: mpli:E1742_13285 or nsf:FAH66_03765

3. Pyridoxine:oxygen oxidoreductase (deaminating), EC 1.1.3.12, 1.4.3.5
   Pyridoxol + O2 -> Pyridoxal + H2O2  (cytosol)
   Genes: mpli:E1742_13285 or nsf:FAH66_03765

4. Pyridoxamine:oxygen oxidoreductase (deaminating), EC 1.4.3.5
   PM + H2O + O2 -> NH3 + H2O2 + Pyridoxal  (cytosol)
   Genes: mpli:E1742_13285 or nsf:FAH66_03765

5. NAD-dependent threonine 4-phosphate dehydrogenase, EC 1.1.1.262
   NAD + 4-(Phosphonooxy)-threonine <-> 2-Amino-3-oxo-4-phosphonooxybutyrate + NADH + H+  (cytosol)
   Genes: nsf:FAH66_09915

6. rxn05116
   H+ + 2-Amino-3-oxo-4-phosphonooxybutyrate -> CO2 + 3-Amino-2-oxopropyl phosphate  (cytosol)
   Genes: nsf:FAH66_09915

7. pyridoxine 5'-phosphate synthase, EC 2.6.99.2
   3-Amino-2-oxopropyl phosphate + 1-deoxy-D-xylulose5-phosphate -> Pyridoxine phosphate + 2 H2O + Phosphate + H+  (cytosol)
   Genes: nsf:FAH66_03950 or ctt:CtCNB1_0984

8. 1.4.3.5 (Plastidal)
   O2 + Pyridoxine phosphate -> Pyridoxal phosphate + H2O2  (cytosol)
   Genes: mpli:E1742_13285 or nsf:FAH66_03765

9. Atp:Pyridoxine 5'-Phosphotransferase, EC 2.7.1.-, 2.7.1.35
   ATP + Pyridoxol <-> ADP + H+ + Pyridoxine phosphate  (cytosol)

10. O-Phospho-4-hydroxy-L-threonine phospho-lyase (adding water), EC 4.2.3.1
   H2O + 4-(Phosphonooxy)-threonine -> 4-Hydroxy-L-threonine + Phosphate  (cytosol)
   Genes: nsf:FAH66_03100

Subsystem: Vitamin B6 metabolism